Atrazine degradation in Limosilactobacillus oris F0423
Subsystem of Lactobacillus oris F0423 (Tjmoutinho/Lactobacillus), a genome-scale metabolic model of Limosilactobacillus oris F0423. It holds 4 reactions and 3 genes.
The model file names no subsystems; reactions are grouped by the subsystem or pathway that their identifiers have in BiGG, VMH, KEGG or MetaCyc, so a group may be only a fragment of its pathway.

- H2O + H+ + Cyromazine ⇌ NH3 + N-Cyclopropylammeline in the cytosol. rxn04779 (EC 3.5.4.-), encoded by 944562_._4_._peg_._567.
- H2O + H+ + N-Cyclopropylammeline ⇌ NH3 + N-Cyclopropylammelide in the cytosol. rxn04780 (EC 3.5.4.-), encoded by 944562_._4_._peg_._567.
- H2O + H+ + N-Cyclopropylammelide ⇌ Cyanuric acid + Cyclopropylamine in the cytosol. rxn04781 (EC 3.5.4.-), encoded by 944562_._4_._peg_._567.
- H2O + Biuret ⇌ NH3 + Allophanate in the cytosol. biuret amidohydrolase (EC 3.5.1.84), encoded by 944562_._4_._peg_._1452 or 944562_._4_._peg_._553.